Arginine and proline metabolism in Leuconostoc lactis KACC 91922
Subsystem of AGORA2 Leuconostoc lactis KACC 91922, a genome-scale metabolic model of Leuconostoc lactis KACC 91922, version 2.01. It holds 21 reactions and 17 genes.
Reactions are grouped by the subsystem they have in other AGORA2 strains.

- 1-Pyrroline-4-hydroxy-2-carboxylate + Water + proton <=> 2,5-Dioxopentanoate + Ammonium in the cytoplasm. 1-Pyrroline-4-hydroxy-2-carboxylate aminohydrolase (decyclizing) (EC 3.5.4.22), encoded by g.241841.CDS.593.
- N(2)-acetyl-L-ornithine + Carbamoyl phosphate => N-Acetyl-L-citrulline + hydrogenphosphate in the cytoplasm. N-acetylornithine carbamoyltransferase (EC 2.1.3.9), encoded by g.241841.CDS.122.
- N(2)-acetyl-L-ornithine + 2-Oxoglutarate <=> 2-acetamido-5-oxopentanoate + L-glutamate in the cytoplasm. acetylornithine transaminase (EC 2.6.1.11), encoded by g.241841.CDS.1404.
- ATP + L-glutamate => ADP + L-Glutamate 5-phosphate in the cytoplasm. glutamate 5-kinase (EC 2.7.2.11), encoded by g.241841.CDS.1383.
- L-Glutamate 5-phosphate + proton + Nicotinamide adenine dinucleotide phosphate - reduced <=> L-Glutamate 5-semialdehyde + Nicotinamide adenine dinucleotide phosphate + hydrogenphosphate in the cytoplasm. Glutamate-5-semialdehyde dehydrogenase, reversible (EC 1.2.1.41), encoded by g.241841.CDS.1189.
- N(2)-acetyl-L-ornithine + L-glutamate <=> N-acetyl-L-glutamate(2-) + Ornithine in the cytoplasm. ornithine transacetylase (EC 2.3.1.35), encoded by g.241841.CDS.1165.
- N-acetyl-L-glutamate(2-) + ATP => N-acetyl-L-gamma-glutamyl phosphate(3-) + ADP in the cytoplasm. acetylglutamate kinase (EC 2.7.2.8), encoded by g.241841.CDS.1304 or g.241841.CDS.1304.
- Ornithine + Succinate => Water + N2-Succinyl-L-ornithine in the cytoplasm. putative succinylornthine synthesis (hypothetical reaction), no gene assigned.
- 4-Guanidinobutanamide + Water => 4-Guanidinobutanoate + Ammonium in the cytoplasm. amidase (EC 3.5.1.4), encoded by g.241841.CDS.1306.
- Water + 2-Phenylacetamide => Ammonium + phenylacetate in the cytoplasm. amidase (EC 3.5.1.4), encoded by g.241841.CDS.1306.
- Acetamide + Water => Acetate + Ammonium in the cytoplasm. amidase (EC 3.5.1.4), encoded by g.241841.CDS.1306.
- Acrylamide + Water => acrylate + Ammonium in the cytoplasm. amidase (EC 3.5.1.4), encoded by g.241841.CDS.1306.
- 2-Oxoglutarate + erythro-4-hydroxy-L-glutamate(1-) => 4-hydroxy-2-oxoglutarate(2-) + L-glutamate in the cytoplasm. L-Erythro-4-Hydroxyglutamate:2-Oxoglutarate Aminotransferase (EC 2.6.1.1), encoded by g.241841.CDS.1590 or g.241841.CDS.234 or g.241841.CDS.702 or g.241841.CDS.207 or g.241841.CDS.463.
- gamma-glutamyl-gamma-butyraldehyde + Water + Nicotinamide adenine dinucleotide phosphate <=> gamma-glutamyl-gamma aminobutyric acid + 2 proton + Nicotinamide adenine dinucleotide phosphate - reduced in the cytoplasm. gamma-glutamyl-gamma aminobutyric acid dehydrogenase (EC 1.2.1.-), encoded by g.241841.CDS.1407.
- gamma-glutamyl-gamma-butyraldehyde + Water + Nicotinamide adenine dinucleotide <=> gamma-glutamyl-gamma aminobutyric acid + 2 proton + Nicotinamide adenine dinucleotide - reduced in the cytoplasm. Gamma-glutamyl-gamma aminobutyric acid dehydrogenase, NAD (EC 1.2.1.-), encoded by g.241841.CDS.1407.
- 5-Methylthioadenosine + Water => 5-Methylthio-D-ribose + Adenine in the cytoplasm. methylthioadenosine nucleosidase (EC 3.2.2.16), encoded by g.241841.CDS.907 and g.241841.CDS.907.
- Nicotinamide adenine dinucleotide phosphate + L-proline <=> 1-Pyrroline-5-carboxylate + 2 proton + Nicotinamide adenine dinucleotide phosphate - reduced in the cytoplasm. L-ProlineNADP+ 5-oxidoreductase (EC 1.5.1.2), encoded by g.241841.CDS.628.
- Nicotinamide adenine dinucleotide + L-proline => 1-Pyrroline-5-carboxylate + 2 proton + Nicotinamide adenine dinucleotide - reduced in the cytoplasm. L-ProlineNAD+ 5-Oxidoreductase (EC 1.5.1.2, 1.5.99.8), encoded by g.241841.CDS.628.
- Acetyl-CoA + Spermidine => N(1)-acetylspermidinium(2+) + Coenzyme A + proton in the cytoplasm. Spermidine acetyltransferase (EC 2.3.1.57), encoded by g.241841.CDS.160.
- Acetyl-CoA + Spermidine => Coenzyme A + proton + N(8)-acetylspermidinium(2+) in the cytoplasm. Spermidine acetyltransferase (N8) (EC 2.3.1.57, 2.6.1.29), encoded by g.241841.CDS.160.
- Water + N-succinyl-L-citrulline => L-citrulline + proton + Succinate in the cytoplasm. N-succinyl-L-citrulline desuccinylase (spontaneous), no gene assigned.

Genes: g.241841.CDS.593, g.241841.CDS.1304, g.241841.CDS.122, g.241841.CDS.1404, g.241841.CDS.1306, g.241841.CDS.1590, g.241841.CDS.234, g.241841.CDS.702, g.241841.CDS.207, g.241841.CDS.463, g.241841.CDS.1189, g.241841.CDS.1407, g.241841.CDS.1383, g.241841.CDS.907, g.241841.CDS.1165, g.241841.CDS.628, g.241841.CDS.160